CoA synthesis in Enterococcus durans ATCC 6056
Subsystem of AGORA 1.03 Enterococcus durans ATCC 6056, a genome-scale metabolic model of Enterococcus durans ATCC 6056. It holds 11 reactions and 11 genes.

1. acyl-carrier protein synthase (ACPS1), EC 2.7.8.7
   apoprotein + CoA => acyl carrier protein + H+ + adenosine 3,5-bismonophosphate(4-)  (cytosol)
   Genes: g.29871.CDS.815

2. Pantothenate Kinase (PNTK), EC 2.7.1.33
   ATP + (R)-Pantothenate => D-4-Phosphopantothenate + ADP + H+  (cytosol)
   Genes: 1140001.3.peg.1524

3. Phosphopantothenate-Cysteine Ligase (PPNCL3), EC 6.3.2, 6.3.2.5
   D-4-Phosphopantothenate + ATP + L-cysteine => N-((R)-4-Phosphopantothenoyl)-L-cysteine + AMP + H+ + Diphosphate  (cytosol)
   Genes: 1140001.3.peg.1232

4. Phosphopantothenoylcysteine Decarboxylase (PPCDC), EC 4.1.1.36
   N-((R)-4-Phosphopantothenoyl)-L-cysteine + H+ => CO2 + Pantetheine 4-phosphate  (cytosol)
   Genes: 1140001.3.peg.1231

5. Phosphopantetheine Adenylyltransferase (Ec 2.7.7.3) (PTPAT)
   ATP + H+ + Pantetheine 4-phosphate => Dephospho-CoA + Diphosphate  (cytosol)
   Genes: 1140001.3.peg.698

6. Dephospho Coenzyme A Kinase (DPCOAK), EC 2.7.1.24
   ATP + Dephospho-CoA => ADP + CoA + H+  (cytosol)
   Genes: 1140001.3.peg.305

7. ATP:Pantothenate 4-Phosphotransferase (r0578)
   ATP + pantetheine <=> ADP + H+ + Pantetheine 4-phosphate  (cytosol)
   Genes: g.29871.CDS.235

8. (R)-4-Phosphopantothenate:L-Cysteine Ligase Ec:6.3.2.5 (r0671)
   D-4-Phosphopantothenate + CTP + L-cysteine => N-((R)-4-Phosphopantothenoyl)-L-cysteine + CMP + H+ + Diphosphate  (cytosol)
   Genes: g.29871.CDS.145

9. 2 dehydropantoate formaldehyde lyase 3 methyl 2 oxobutanoate forming (2DHPL)
   2-Dehydropantoate <=> 3-methyl-2-oxobutanoate + formaldehyde  (cytosol)
   Genes: g.29871.CDS.2979

10. 3-methyl-2-oxobutanoate hydroxymethyltransferase (MOHMT), EC 2.1.2.11
   3-methyl-2-oxobutanoate + H2O + 5,10-Methylenetetrahydrofolate => 2-Dehydropantoate + 5,6,7,8-Tetrahydrofolate  (cytosol)
   Genes: g.29871.CDS.2979

11. 2 dehydropantoate 2 reductase (DPRr)
   2-Dehydropantoate + H+ + NADPH <=> NADP+ + (R)-Pantoate  (cytosol)
   Genes: 1140001.3.peg.1190 or 1140001.3.peg.1813